Vitamin B12 metabolism in Escherichia coli 99 0670
Subsystem of AGORA2 Escherichia coli 99 0670, a genome-scale metabolic model of Escherichia coli 99 0670, version 2.01. It holds 21 reactions and 16 genes.

1. adenosylcobinamide amidohydrolase (ADCOBASr), EC 3.5.1.90
   adenosyl-cobyric acid + 1-Aminopropan-2-ol ⇌ Adenosyl cobinamide + H2O  (cytosol)
   Genes: WP_001322278.1

2. Adenosyl cobinamide kinase (ADOCBIK), EC 2.7.1.156
   Adenosyl cobinamide + ATP → Adenosyl cobinamide phosphate + ADP + H+  (cytosol)
   Genes: BC77_RS11050 or (WP_000951872.1 or BC77_RS22360)

3. Adenosyl cobinamide phosphate guanyltransferase (ACBIPGT), EC 2.7.1.156
   Adenosyl cobinamide phosphate + GTP + H+ → Adenosine-GDP-cobinamide + Diphosphate  (cytosol)
   Genes: 1005423.3.2868_35.peg

4. Adenosylcobalamin 5-phosphate synthase (ADOCBLS), EC 3.1.3.73
   Adenosine-GDP-cobinamide + N1-(alpha-D-ribosyl)-5,6-dimethylbenzimidazole → Adenosylcobalamin + GMP + H+  (cytosol)
   Genes: 1005423.3.2867_37.peg

5. cob(I)alamin adenosyltransferase (CBLAT), EC 2.5.1.17
   ATP + Cob(I)alamin + H+ ⇌ Adenosylcobalamin + triphosphate(5-)  (cytosol)

6. Cobinamide adenyltransferase (CBIAT), EC 2.5.1.17
   ATP + Cobinamide + H+ ⇌ Adenosyl cobinamide + triphosphate(5-)  (cytosol)
   Genes: BC77_RS14680 or BC77_RS19055

7. Adenosyl cobinamide kinase (GTP) (ADOCBIK2), EC 2.7.1.156
   Adenosyl cobinamide + GTP → Adenosyl cobinamide phosphate + GDP + H+  (cytosol)
   Genes: BC77_RS11050 or (WP_000951872.1 or BC77_RS22360)

8. adenosylcobinamide-phosphate synthase (ADCPS1), EC 6.3.1.10
   adenosyl-cobyric acid + 1-Aminopropan-2-ol + ATP → Adenosyl cobinamide + ADP + H+ + phosphate  (cytosol)
   Genes: 1005423.3.1765.peg

9. adenosylcobinamide-phosphate synthase (ADCPS2), EC 6.3.1.10
   adenosyl-cobyric acid + D-1-Aminopropan-2-ol O-phosphate + ATP → Adenosyl cobinamide phosphate + ADP + H+ + phosphate  (cytosol)
   Genes: 1005423.3.1765.peg

10. precorrin-4 C11-methyltransferase (CPC4MT), EC 2.1.1.133
   S-Adenosyl-L-methionine + cobalt-precorrin 4 → S-Adenosyl-L-homocysteine + cobalt-precorrin 5 + H+  (cytosol)

11. S adenosyl L methionine precorrin 1 C methyltransferase (P1CM)
   S-Adenosyl-L-methionine + Precorrin 1 ⇌ S-Adenosyl-L-homocysteine + dihydrosirohydrochlorin  (cytosol)
   Genes: BC77_RS04535

12. S adenosyl L methionine uroporphyrinogen III C methyltransferase (UPP3MT3)
   S-Adenosyl-L-methionine + Uroporphyrinogen III ⇌ S-Adenosyl-L-homocysteine + H+ + Precorrin 1  (cytosol)
   Genes: BC77_RS04535

13. sirohydrochlorin dehydrogenase (NAD) (SHCHD2), EC 1.3.1.76, 2.1.1.107
   dihydrosirohydrochlorin + NAD+ → H+ + NADH + sirohydrochlorin  (cytosol)
   Genes: 1005423.3.4278_1.peg or 1005423.3.4278_1.peg

14. sirohydrochlorin ferrochelatase (SHCHF), EC 2.1.1.107, 1.3.1.76, 4.99.1.4
   Fe2+ + sirohydrochlorin → 3 H+ + Siroheme  (cytosol)
   Genes: BC77_RS04535

15. precorrin-5 C1-methyltransferase (CPC5MT), EC 2.1.1.-
   S-Adenosyl-L-methionine + cobalt-precorrin 5 + H2O → Acetaldehyde + S-Adenosyl-L-homocysteine + cobalt-precorrin 6 + H+  (cytosol)

16. Oxygen Independent coproporphyrinogen-III oxidase (CPPPGO2), EC 1.3.99.22
   2 S-Adenosyl-L-methionine + Coproporphyrinogen III → 2 CO2 + 2 5-Deoxyadenosine + 2 L-methionine + Protoporphyrinogen IX  (cytosol)
   Genes: BC77_RS13735

17. protoporphyrinogen oxidase (anaerobic) (PPPGO3), EC 1.3.3.4
   3 Fumarate + Protoporphyrinogen IX → Protoporphyrin + 3 Succinate  (cytosol)
   Genes: BC77_RS01870

18. cob(II)yrinic acid a,c-diamide reductase (CYRDAR), EC 1.16.8.1
   2 Cob(II)yrinate a,c diamide + NADH → 2 Cob(I)yrinate a,c diamide + H+ + NAD+  (cytosol)

19. cob(I)yrinic acid a,c-diamide adenosyltransferase (CYRDAAT), EC 2.5.1.17
   ATP + Cob(I)yrinate a,c diamide + H+ → Adenosyl cobyrinate diamide + triphosphate(5-)  (cytosol)
   Genes: 1005423.3.1059_31.peg or 1005423.3.2045_31.peg

20. L threonine kinase (LTHRK), EC 2.7.1.177
   ATP + L-threonine → ADP + H+ + L-Threonine O-3-phosphate  (cytosol)

21. alpha-ribazole 5-phosphate phosphatase (RZ5PP), EC 3.1.3.-
   N1-(5-Phospho-alpha-D-ribosyl)-5,6-dimethylbenzimidazole + H2O → phosphate + N1-(alpha-D-ribosyl)-5,6-dimethylbenzimidazole  (cytosol)
   Genes: BC77_RS19445

Genes: 1005423.3.2868_35.peg, WP_001322278.1, 1005423.3.1765.peg, BC77_RS11050, WP_000951872.1, BC77_RS22360, 1005423.3.2867_37.peg, BC77_RS14680, BC77_RS19055, BC77_RS13735, 1005423.3.1059_31.peg, 1005423.3.2045_31.peg, BC77_RS04535, BC77_RS01870, BC77_RS19445, 1005423.3.4278_1.peg